AGORA 1.03 Enterobacter cloacae EcWSU1: Vitamin B6 metabolism
Organism: Enterobacter cloacae EcWSU1
14 reactions and 18 genes.

1. Erythrose 4-phosphate dehydrogenase, EC 1.2.1.72
   D-Erythrose 4-phosphate + H2O + NAD+ <-> 4-Phospho-D-erythronate + 2 H+ + NADH  (cytosol)
   Genes: 1045856.3.peg.1706 or 1045856.3.peg.2037 or 1045856.3.peg.2643

2. Erythronate 4-phosphate (4per) dehydrogenase, EC 1.1.1.290
   4-Phospho-D-erythronate + NAD+ <-> H+ + NADH + 2-Oxo-3-hydroxy-4-phosphobutanoate  (cytosol)
   Genes: 1045856.3.peg.3123 or 1045856.3.peg.3614 or 1045856.3.peg.4180

3. O-Phospho-4-hydroxy-L-threonine:2-oxoglutarate aminotransferase, EC 2.6.1.52
   L-glutamate(1-) + 2-Oxo-3-hydroxy-4-phosphobutanoate <-> 2-Oxoglutarate + O-Phospho-4-hydroxy-L-threonine  (cytosol)
   Genes: 1045856.3.peg.651

4. 4-Hydroxy-L-threonine synthase, EC 4.2.3, 4.2.3.1
   H2O + O-Phospho-4-hydroxy-L-threonine -> 4-Hydroxy-L-threonine + phosphate  (cytosol)
   Genes: g.23417.CDS.145

5. Pyridoxine 5-phosphate synthase
   1-deoxy-D-xylulose 5-phosphate + NAD+ + O-Phospho-4-hydroxy-L-threonine -> CO2 + 2 H2O + H+ + NADH + Pyridoxine 5-phosphate + phosphate  (cytosol)
   Genes: 1045856.3.peg.3297

6. Pyridoxine 5-Phosphate Oxidase
   O2 + Pyridoxine 5-phosphate -> Hydrogen peroxide + Pyridoxal 5-phosphate  (cytosol)
   Genes: g.23417.CDS.1624

7. pyridoxine 5-phosphate oxidase (anaerboic
   NAD+ + Pyridoxine 5-phosphate -> H+ + NADH + Pyridoxal 5-phosphate  (cytosol)
   Genes: 1045856.3.peg.1859

8. NAD-dependent threonine 4-phosphate dehydrogenase
   NAD+ + O-Phospho-4-hydroxy-L-threonine <-> 2-Amino-3-oxo-4-phosphonooxybutyrate + H+ + NADH  (cytosol)
   Genes: g.23417.CDS.202 or g.23417.CDS.202

9. 4-hydroxythreonine-4-phosphate dehydrogenase
   2-Amino-3-oxo-4-phosphonooxybutyrate + H+ -> 3-Amino-2-oxopropyl phosphate + CO2  (cytosol)
   Genes: g.23417.CDS.202

10. pyridoxine 5-phosphate synthase
   3-Amino-2-oxopropyl phosphate + 1-deoxy-D-xylulose 5-phosphate -> 2 H2O + H+ + Pyridoxine 5-phosphate + phosphate  (cytosol)
   Genes: g.23417.CDS.3655

11. Pyridoxamine Kinase, EC 2.7.1.35
   ATP + Pyridoxamine -> ADP + H+ + Pyridoxamine 5-phosphate  (cytosol)
   Genes: (g.23417.CDS.3808 or g.23417.CDS.1412) or g.23417.CDS.52

12. Pyridoxamine 5-Phosphate Oxidase
   H2O + O2 + Pyridoxamine 5-phosphate -> Hydrogen peroxide + Ammonium + Pyridoxal 5-phosphate  (cytosol)
   Genes: 1045856.3.peg.1859

13. Pyridoxal Kinase, EC 2.7.1.35
   ATP + Pyridoxal -> ADP + H+ + Pyridoxal 5-phosphate  (cytosol)
   Genes: 1045856.3.peg.1861 or 1045856.3.peg.3176

14. Pyridoxine Kinase, EC 2.7.1.35
   ATP + Pyridoxine -> ADP + H+ + Pyridoxine 5-phosphate  (cytosol)
   Genes: (g.23417.CDS.3808 or g.23417.CDS.1412) or g.23417.CDS.52

Genes: g.23417.CDS.145, g.23417.CDS.202, 1045856.3.peg.1706, 1045856.3.peg.2037, 1045856.3.peg.2643, 1045856.3.peg.651, g.23417.CDS.1624, 1045856.3.peg.1859, 1045856.3.peg.3297, g.23417.CDS.3655, 1045856.3.peg.3123, 1045856.3.peg.3614, 1045856.3.peg.4180, g.23417.CDS.3808, g.23417.CDS.1412, g.23417.CDS.52, 1045856.3.peg.1861, 1045856.3.peg.3176